Rpom_05 (C-CoMP-STC/rpom-fba): ['SERSYN-PWY', 'SER-GLYSYN-PWY']
Organism: an organism or community that the file does not name
3 reactions and 3 genes.

1. 3-Phospho-D-glycerate:NAD+ 2-oxidoreductase (PGLYCDEHYDROG-RXN), EC 1.1.1.95
   3-phospho-D-glycerate + NAD+ <=> 3-phosphooxypyruvate + NADH + H+  (cytosol)
   Genes: serA

2. 3-Phosphoserine:2-oxoglutarate aminotransferase (PSERTRANSAM-RXN), EC 2.6.1.52
   3-phosphooxypyruvate + L-glutamate => 3-phospho-L-serine + 2-oxoglutarate  (cytosol)
   Genes: SPO3354

3. L-O-Phosphoserine phosphohydrolase (RXN0-5114), EC 3.1.3.3
   3-phospho-L-serine + H2O => phosphate + L-serine  (cytosol)
   Genes: serB or serB

Genes: serA, SPO3354, serB